Lysine degradation - Caulobacter sp. NIBR1757
KEGG pathway caub00310
Organism: Caulobacter sp. NIBR1757 (Prokaryotes > Bacteria > Alphaproteobacteria > Caulobacter)
The steps and any description are KEGG's general ones. This genome's genes are matched to them by orthology.
Only part of this genome's gene assignments is listed here.
Class: Metabolism > Amino acid metabolism

Reactions
- Acetoacetyl-CoA => Acetyl-CoA. 2 Acetyl-CoA <=> CoA + Acetoacetyl-CoA (R00238, EC 2.3.1.9). Catalysed by acetyl-CoA C-acetyltransferase: phaA_1 (AMEJIAPC_01170), fadA_4 (AMEJIAPC_03786).
- [Dihydrolipoyllysine-residue succinyltransferase] S-glutaryldihydrolipoyllysine => Glutaryl-CoA. Glutaryl-CoA + Enzyme N6-(dihydrolipoyl)lysine <=> CoA + [Dihydrolipoyllysine-residue succinyltransferase] S-glutaryldihydrolipoyllysine (R02571, EC 2.3.1.61). Catalysed by 2-oxoglutarate dehydrogenase E2 component (dihydrolipoamide succinyltransferase): sucB (AMEJIAPC_04000).
- Enzyme N6-(dihydrolipoyl)lysine => Enzyme N6-(lipoyl)lysine. Enzyme N6-(dihydrolipoyl)lysine + NAD+ <=> Enzyme N6-(lipoyl)lysine + NADH + H+ (R07618, EC 1.8.1.4). Catalysed by dihydrolipoyl dehydrogenase: lpd3_1 (AMEJIAPC_01756), lpd3_2 (AMEJIAPC_04006).
- L-Lysine <=> (3S)-3,6-Diaminohexanoate (R00461, EC 5.4.3.2). Catalysed by lysine 2,3-aminomutase: kamA (AMEJIAPC_03028).
- D-Lysine <=> 6-Amino-2-oxohexanoate. D-Lysine + 2-Oxo acid <=> 6-Amino-2-oxohexanoate + D-Amino acid (R02851, EC 2.6.1.21). Catalysed by D-alanine transaminase: dat_1 (AMEJIAPC_02300).
- 4-Trimethylammoniobutanal => 4-Trimethylammoniobutanoate. 4-Trimethylammoniobutanal + NAD+ + H2O <=> 4-Trimethylammoniobutanoate + NADH + H+ (R03283, EC 1.2.1.3). Catalysed by aldehyde dehydrogenase (NAD+): ald_2 (AMEJIAPC_00402).
